Arginine biosynthesis - Vibrio cholerae O1 El Tor FJ147
KEGG pathway vcf00220
Organism: Vibrio cholerae O1 El Tor FJ147 (Prokaryotes > Bacteria > other Gammaproteobacteria > Vibrio)
Derived from the reference map by orthology, which does not show that the pathway is active here.
Class: Metabolism > Amino acid metabolism

Ornithine biosynthesis, glutamate => ornithine (module M00028, complete in this genome)
Step 1: L-Glutamate => N-Acetyl-L-glutamate. Acetyl-CoA + L-Glutamate <=> CoA + N-Acetyl-L-glutamate (R00259, EC 2.3.1.1). Catalysed by amino-acid N-acetyltransferase: IR04_16705; N-acetylglutamate synthase: IR04_01915.
Step 2: N-Acetyl-L-glutamate => N-Acetyl-L-glutamate 5-phosphate. ATP + N-Acetyl-L-glutamate <=> ADP + N-Acetyl-L-glutamate 5-phosphate (R02649, EC 2.7.2.8). Catalysed by acetylglutamate kinase: IR04_18290.
Step 3: N-Acetyl-L-glutamate 5-phosphate => N-Acetyl-L-glutamate 5-semialdehyde. N-Acetyl-L-glutamate 5-semialdehyde + Orthophosphate + NADP+ <=> N-Acetyl-L-glutamate 5-phosphate + NADPH + H+ (R03443, EC 1.2.1.38). Catalysed by N-acetyl-gamma-glutamyl-phosphate reductase: IR04_18295.
Step 4: N-Acetyl-L-glutamate 5-semialdehyde => N-Acetylornithine. N-Acetylornithine + 2-Oxoglutarate <=> N-Acetyl-L-glutamate 5-semialdehyde + L-Glutamate (R02283, EC 2.6.1.11). Catalysed by acetylornithine/N-succinyldiaminopimelate aminotransferase: IR04_18170.
Step 5: N-Acetylornithine => L-Ornithine. N-Acetylornithine + H2O <=> Acetate + L-Ornithine (R00669, EC 3.5.1.16). Catalysed by acetylornithine deacetylase: IR04_18300.

Arginine biosynthesis, ornithine => arginine (module M00844, complete in this genome)
Step 1: Carbamoyl phosphate + L-Ornithine => L-Citrulline. Carbamoyl phosphate + L-Ornithine <=> Orthophosphate + L-Citrulline (R01398, EC 2.1.3.3). Catalysed by ornithine carbamoyltransferase: IR04_17650.
Step 2: L-Citrulline + L-Aspartate => N-(L-Arginino)succinate. ATP + L-Citrulline + L-Aspartate <=> AMP + Diphosphate + N-(L-Arginino)succinate (R01954, EC 6.3.4.5). Catalysed by argininosuccinate synthase: IR04_18285.
Step 3: N-(L-Arginino)succinate => L-Arginine + Fumarate. N-(L-Arginino)succinate <=> Fumarate + L-Arginine (R01086, EC 4.3.2.1). Catalysed by argininosuccinate lyase: IR04_18280.

Ornithine-ammonia cycle (module M00978, partly present)
Step 1: Ammonia => L-Glutamine. ATP + L-Glutamate + Ammonia <=> ADP + Orthophosphate + L-Glutamine (R00253, EC 6.3.1.2). Catalysed by glutamine synthetase: glnA (IR04_18775).
Step 2: L-Glutamine => Carbamoyl phosphate. 2 ATP + L-Glutamine + HCO3- + H2O <=> 2 ADP + Orthophosphate + L-Glutamate + Carbamoyl phosphate (R00575, EC 6.3.5.5). Catalysed by carbamoyl-phosphate synthase large subunit: carB (IR04_17035); carbamoyl-phosphate synthase small subunit: IR04_17040.
Step 3: Carbamoyl phosphate => L-Citrulline. Reaction R01398 (IR04_17650), as in step 1 of module M00844.
Step 4: L-Citrulline => N-(L-Arginino)succinate. Reaction R01954 (IR04_18285), as in step 2 of module M00844.
Step 5: N-(L-Arginino)succinate => L-Arginine. Reaction R01086 (IR04_18280), as in step 3 of module M00844.
Step 6: L-Arginine => CO2 + Ammonia. Reaction R13308. No gene is listed for this step.

Further reactions
  N-Acetyl-L-citrulline => L-Citrulline. N-Acetyl-L-citrulline + H2O <=> Acetate + L-Citrulline (R09107, EC 3.5.1.16). Catalysed by acetylornithine deacetylase: IR04_18300.
  L-Glutamate <=> Ammonia. L-Glutamate + NAD+ + H2O <=> 2-Oxoglutarate + Ammonia + NADH + H+ (R00243, EC 1.4.1.2). Catalysed by glutamate dehydrogenase: IR04_12695.
  L-Arginine <=> L-Citrulline. L-Arginine + H2O <=> L-Citrulline + Ammonia (R00552, EC 3.5.3.6). Catalysed by arginine deiminase: IR04_07085.
  L-Glutamine => Ammonia. L-Glutamine + H2O <=> L-Glutamate + Ammonia (R00256, EC 3.5.1.2, 6.3.5.5). Catalysed by glutaminase: IR04_07285; carbamoyl-phosphate synthase large subunit: carB; carbamoyl-phosphate synthase small subunit: IR04_17040.
  2-Oxoglutarate => L-Glutamate. L-Alanine + 2-Oxoglutarate <=> Pyruvate + L-Glutamate (R00258, EC 2.6.1.2). Catalysed by alanine-synthesizing transaminase: IR04_15030.
  2-Oxoglutarate => L-Glutamate. L-Aspartate + 2-Oxoglutarate <=> Oxaloacetate + L-Glutamate (R00355, EC 2.6.1.1). Catalysed by aspartate aminotransferase: IR04_02125.

Compounds on the reference map, across all species
CO2; Ammonia; L-Glutamate; 2-Oxoglutarate; L-Aspartate; L-Arginine; L-Glutamine; L-Ornithine; Urea; Fumarate; Carbamoyl phosphate; L-Citrulline; N-Acetylornithine; N-Acetyl-L-glutamate; Urea-1-carboxylate; N-Acetyl-L-glutamate 5-semialdehyde; N-(L-Arginino)succinate; N-Acetyl-L-glutamate 5-phosphate; N-Acetyl-L-citrulline; LysW-L-glutamate; LysW-L-glutamyl 5-phosphate; LysW-L-glutamate 5-semialdehyde; LysW-L-ornithine

Modules complete in this genome
  Ornithine biosynthesis, glutamate => ornithine (M00028)
  Arginine biosynthesis, ornithine => arginine (M00844)

Related pathways
  Citrate cycle (TCA cycle); Pyrimidine metabolism; Alanine, aspartate and glutamate metabolism; Arginine and proline metabolism; D-Amino acid metabolism; Nitrogen metabolism
